Pathway: Biosynthesis of secondary metabolites - Lacticaseibacillus paracasei BD-II (part 1 of 2)
KEGG pathway lcs01110
Organism: Lacticaseibacillus paracasei BD-II (Prokaryotes > Bacteria > Bacilli > Lacticaseibacillus)
The steps and any description are KEGG's general ones. This genome's genes are matched to them by orthology.
Class: Pathway map

Threonine biosynthesis, aspartate => homoserine => threonine (module M00018, complete in this genome)
Step 1: L-Aspartate <=> 4-Phospho-L-aspartate. ATP + L-Aspartate <=> ADP + 4-Phospho-L-aspartate (R00480, EC 2.7.2.4). Catalysed by aspartate kinase: LCBD_0100, LCBD_2320.
Step 2: 4-Phospho-L-aspartate <=> L-Aspartate 4-semialdehyde. L-Aspartate 4-semialdehyde + Orthophosphate + NADP+ <=> 4-Phospho-L-aspartate + NADPH + H+ (R02291, EC 1.2.1.11). Catalysed by aspartate-semialdehyde dehydrogenase: asd (LCBD_0102).
Step 3: L-Aspartate 4-semialdehyde <=> L-Homoserine. L-Homoserine + NAD+ <=> L-Aspartate 4-semialdehyde + NADH + H+ (R01773, EC 1.1.1.3). Catalysed by homoserine dehydrogenase: thrA (LCBD_2319). Alternatively: L-Homoserine + NADP+ <=> L-Aspartate 4-semialdehyde + NADPH + H+ (R01775, EC 1.1.1.3). Catalysed by homoserine dehydrogenase: thrA.
Step 4: L-Homoserine <=> O-Phospho-L-homoserine. ATP + L-Homoserine <=> ADP + O-Phospho-L-homoserine (R01771, EC 2.7.1.39). Catalysed by homoserine kinase: LCBD_2317.
Step 5: O-Phospho-L-homoserine <=> L-Threonine. O-Phospho-L-homoserine + H2O <=> L-Threonine + Orthophosphate (R01466, EC 4.2.3.1). Catalysed by threonine synthase: LCBD_2318.

dTDP-L-Rha biosynthesis, Glc-1P => dTDP-L-Rha (module M00793, complete in this genome)
Step 1: D-Glucose 1-phosphate <=> dTDP-glucose. dTTP + D-Glucose 1-phosphate <=> Diphosphate + dTDP-glucose (R02328, EC 2.7.7.24). Catalysed by glucose-1-phosphate thymidylyltransferase: rffH (LCBD_2155), LCBD_2200.
Step 2: dTDP-glucose <=> dTDP-4-oxo-6-deoxy-D-glucose. dTDP-glucose <=> dTDP-4-oxo-6-deoxy-D-glucose + H2O (R06513, EC 4.2.1.46). Catalysed by dTDP-glucose 4,6-dehydratase: LCBD_2153, LCBD_2198.
Step 3: dTDP-4-oxo-6-deoxy-D-glucose <=> dTDP-4-dehydro-beta-L-rhamnose (R06514, EC 5.1.3.13). Catalysed by dTDP-4-dehydrorhamnose 3,5-epimerase: LCBD_2154, LCBD_2199.
Step 4: dTDP-4-dehydro-beta-L-rhamnose <=> dTDP-L-rhamnose. dTDP-L-rhamnose + NADP+ <=> dTDP-4-dehydro-beta-L-rhamnose + NADPH + H+ (R02777, EC 1.1.1.133). Catalysed by dTDP-4-dehydrorhamnose reductase: LCBD_2152, LCBD_2197.

C10-C20 isoprenoid biosynthesis, bacteria (module M00364, complete in this genome)
Step 1: Dimethylallyl diphosphate + Isopentenyl diphosphate <=> Geranyl diphosphate. Dimethylallyl diphosphate + Isopentenyl diphosphate <=> Diphosphate + Geranyl diphosphate (R01658, EC 2.5.1.1). Catalysed by geranylgeranyl diphosphate synthase, type II: LCBD_1838.
Step 2: Geranyl diphosphate + Isopentenyl diphosphate <=> trans,trans-Farnesyl diphosphate. Geranyl diphosphate + Isopentenyl diphosphate <=> Diphosphate + trans,trans-Farnesyl diphosphate (R02003, EC 2.5.1.10). Catalysed by geranylgeranyl diphosphate synthase, type II: LCBD_1838.
Step 3: trans,trans-Farnesyl diphosphate + Isopentenyl diphosphate <=> Geranylgeranyl diphosphate. trans,trans-Farnesyl diphosphate + Isopentenyl diphosphate <=> Diphosphate + Geranylgeranyl diphosphate (R02061, EC 2.5.1.29). Catalysed by geranylgeranyl diphosphate synthase, type II: LCBD_1838.

Cysteine biosynthesis, serine => cysteine (module M00021, complete in this genome)
Step 1: L-Serine <=> O-Acetyl-L-serine. L-Serine + Acetyl-CoA <=> O-Acetyl-L-serine + CoA (R00586, EC 2.3.1.30). Catalysed by serine O-acetyltransferase: LCBD_p49; serine O-acetyltransferase: LCBD_0545.
Step 2: O-Acetyl-L-serine + Hydrogen sulfide <=> L-Cysteine. O-Acetyl-L-serine + Hydrogen sulfide <=> L-Cysteine + Acetate (R00897, EC 2.5.1.47). Catalysed by cysteine synthase: LCBD_0546, cysK (LCBD_p47).

Histidine biosynthesis, PRPP => histidine (module M00026, partly present)
Step 1: 5-Phospho-alpha-D-ribose 1-diphosphate <=> 1-(5-Phospho-D-ribosyl)-ATP. 1-(5-Phospho-D-ribosyl)-ATP + Diphosphate <=> ATP + 5-Phospho-alpha-D-ribose 1-diphosphate (R01071, EC 2.4.2.17). Catalysed by ATP phosphoribosyltransferase: LCBD_1637; ATP phosphoribosyltransferase regulatory subunit: LCBD_1638.
Step 2: 1-(5-Phospho-D-ribosyl)-ATP <=> Phosphoribosyl-AMP. 1-(5-Phospho-D-ribosyl)-ATP + H2O <=> Phosphoribosyl-AMP + Diphosphate (R04035, EC 3.6.1.31). Catalysed by phosphoribosyl-ATP pyrophosphohydrolase: LCBD_1630.
Step 3: Phosphoribosyl-AMP <=> 5-(5-Phospho-D-ribosylaminoformimino)-1-(5-phosphoribosyl)-imidazole-4-carboxamide. Phosphoribosyl-AMP + H2O <=> 5-(5-Phospho-D-ribosylaminoformimino)-1-(5-phosphoribosyl)-imidazole-4-carboxamide (R04037, EC 3.5.4.19). Catalysed by phosphoribosyl-AMP cyclohydrolase: LCBD_1631.
Step 4: 5-(5-Phospho-D-ribosylaminoformimino)-1-(5-phosphoribosyl)-imidazole-4-carboxamide <=> N-(5'-Phospho-D-1'-ribulosylformimino)-5-amino-1-(5''-phospho-D-ribosyl)-4-imidazolecarboxamide (R04640, EC 5.3.1.16). Catalysed by phosphoribosylformimino-5-aminoimidazole carboxamide ribotide isomerase: LCBD_1633.
Step 5: N-(5'-Phospho-D-1'-ribulosylformimino)-5-amino-1-(5''-phospho-D-ribosyl)-4-imidazolecarboxamide <=> D-erythro-1-(Imidazol-4-yl)glycerol 3-phosphate. N-(5'-Phospho-D-1'-ribulosylformimino)-5-amino-1-(5''-phospho-D-ribosyl)-4-imidazolecarboxamide + L-Glutamine <=> D-erythro-1-(Imidazol-4-yl)glycerol 3-phosphate + 1-(5'-Phosphoribosyl)-5-amino-4-imidazolecarboxamide + L-Glutamate (R04558, EC 4.3.2.10). Catalysed by imidazole glycerol-phosphate synthase subunit HisF: LCBD_1632; imidazole glycerol-phosphate synthase subunit HisH: LCBD_1634.
Step 6: D-erythro-1-(Imidazol-4-yl)glycerol 3-phosphate <=> 3-(Imidazol-4-yl)-2-oxopropyl phosphate. D-erythro-1-(Imidazol-4-yl)glycerol 3-phosphate <=> 3-(Imidazol-4-yl)-2-oxopropyl phosphate + H2O (R03457, EC 4.2.1.19). Catalysed by imidazoleglycerol-phosphate dehydratase: LCBD_1635.
Step 7: 3-(Imidazol-4-yl)-2-oxopropyl phosphate <=> L-Histidinol phosphate. L-Histidinol phosphate + 2-Oxoglutarate <=> 3-(Imidazol-4-yl)-2-oxopropyl phosphate + L-Glutamate (R03243, EC 2.6.1.9). Catalysed by histidinol-phosphate aminotransferase: LCBD_1629, LCBD_1639.
Step 8: L-Histidinol phosphate <=> L-Histidinol. L-Histidinol phosphate + H2O <=> L-Histidinol + Orthophosphate (R03013, EC 3.1.3.15). Catalysed by histidinol-phosphatase (PHP family): LCBD_1404.
Step 9: L-Histidinol <=> L-Histidinal. Reaction R03012. No gene is listed for this step.
Step 10: L-Histidinal <=> L-Histidine. Reaction R01163. No gene is listed for this step.

Lysine biosynthesis, DAP aminotransferase pathway, aspartate => lysine (module M00527, partly present)
Step 1: L-Aspartate <=> 4-Phospho-L-aspartate. Reaction R00480 (LCBD_0100, LCBD_2320), as in step 1 of module M00018.
Step 2: 4-Phospho-L-aspartate <=> L-Aspartate 4-semialdehyde. Reaction R02291 (asd), as in step 2 of module M00018.
Step 3: L-Aspartate 4-semialdehyde <=> (2S,4S)-4-Hydroxy-2,3,4,5-tetrahydrodipicolinate. L-Aspartate 4-semialdehyde + Pyruvate <=> (2S,4S)-4-Hydroxy-2,3,4,5-tetrahydrodipicolinate + H2O (R10147, EC 4.3.3.7). Catalysed by 4-hydroxy-tetrahydrodipicolinate synthase: LCBD_0096.
Step 4: (2S,4S)-4-Hydroxy-2,3,4,5-tetrahydrodipicolinate <=> 2,3,4,5-Tetrahydrodipicolinate. 2,3,4,5-Tetrahydrodipicolinate + NAD+ + H2O <=> (2S,4S)-4-Hydroxy-2,3,4,5-tetrahydrodipicolinate + NADH + H+ (R04198, EC 1.17.1.8). Catalysed by 4-hydroxy-tetrahydrodipicolinate reductase: LCBD_0095. Alternatively: 2,3,4,5-Tetrahydrodipicolinate + NADP+ + H2O <=> (2S,4S)-4-Hydroxy-2,3,4,5-tetrahydrodipicolinate + NADPH + H+ (R04199, EC 1.17.1.8). Catalysed by 4-hydroxy-tetrahydrodipicolinate reductase: LCBD_0095.
Step 5: 2,3,4,5-Tetrahydrodipicolinate <=> LL-2,6-Diaminoheptanedioate. Reaction R07613. No gene is listed for this step.
Step 6: LL-2,6-Diaminoheptanedioate <=> meso-2,6-Diaminoheptanedioate (R02735, EC 5.1.1.7). Catalysed by diaminopimelate epimerase: LCBD_0101.
Step 7: meso-2,6-Diaminoheptanedioate <=> L-Lysine. meso-2,6-Diaminoheptanedioate <=> L-Lysine + CO2 (R00451, EC 4.1.1.20). Catalysed by diaminopimelate decarboxylase: lysA (LCBD_0099).

C5 isoprenoid biosynthesis, mevalonate pathway (module M00095, partly present)
Step 1: Acetyl-CoA <=> Acetoacetyl-CoA. 2 Acetyl-CoA <=> CoA + Acetoacetyl-CoA (R00238, EC 2.3.1.9). Catalysed by acetyl-CoA C-acetyltransferase: atoB2 (LCBD_1983).
Step 2: Acetoacetyl-CoA + Acetyl-CoA <=> (S)-3-Hydroxy-3-methylglutaryl-CoA. (S)-3-Hydroxy-3-methylglutaryl-CoA + CoA <=> Acetyl-CoA + H2O + Acetoacetyl-CoA (R01978, EC 2.3.3.10). Catalysed by hydroxymethylglutaryl-CoA synthase: hmgCS1 (LCBD_1981).
Step 3: (S)-3-Hydroxy-3-methylglutaryl-CoA <=> (R)-Mevalonate. Reaction R02082. No gene is listed for this step.
Step 4: (R)-Mevalonate <=> (R)-5-Phosphomevalonate. ATP + (R)-Mevalonate <=> ADP + (R)-5-Phosphomevalonate (R02245, EC 2.7.1.36). Catalysed by mevalonate kinase: LCBD_1696.
Step 5: (R)-5-Phosphomevalonate <=> (R)-5-Diphosphomevalonate. ATP + (R)-5-Phosphomevalonate <=> ADP + (R)-5-Diphosphomevalonate (R03245, EC 2.7.4.2). Catalysed by phosphomevalonate kinase: LCBD_1232.
Step 6: (R)-5-Diphosphomevalonate <=> Isopentenyl diphosphate. ATP + (R)-5-Diphosphomevalonate <=> ADP + Orthophosphate + Isopentenyl diphosphate + CO2 (R01121, EC 4.1.1.33). Catalysed by diphosphomevalonate decarboxylase: LCBD_1697.
Step 7: Isopentenyl diphosphate <=> Dimethylallyl diphosphate (R01123, EC 5.3.3.2). Catalysed by isopentenyl-diphosphate Delta-isomerase: fni (LCBD_1698).

Tryptophan biosynthesis, chorismate => tryptophan (module M00023, partly present)
Step 1: Chorismate <=> Anthranilate. Reaction R00985 or R00986. No gene is listed for this step.
Step 2: Anthranilate <=> N-(5-Phospho-D-ribosyl)anthranilate. N-(5-Phospho-D-ribosyl)anthranilate + Diphosphate <=> Anthranilate + 5-Phospho-alpha-D-ribose 1-diphosphate (R01073, EC 2.4.2.18). Catalysed by anthranilate phosphoribosyltransferase: LCBD_0080.
Step 3: N-(5-Phospho-D-ribosyl)anthranilate <=> 1-(2-Carboxyphenylamino)-1-deoxy-D-ribulose 5-phosphate (R03509, EC 5.3.1.24). Catalysed by phosphoribosylanthranilate isomerase: LCBD_0078.
Step 4: 1-(2-Carboxyphenylamino)-1-deoxy-D-ribulose 5-phosphate <=> Indoleglycerol phosphate. 1-(2-Carboxyphenylamino)-1-deoxy-D-ribulose 5-phosphate <=> Indoleglycerol phosphate + CO2 + H2O (R03508, EC 4.1.1.48). Catalysed by indole-3-glycerol phosphate synthase: trp1 (LCBD_0079).
Step 5: Indoleglycerol phosphate <=> L-Tryptophan. L-Serine + Indoleglycerol phosphate <=> L-Tryptophan + D-Glyceraldehyde 3-phosphate + H2O (R02722, EC 4.2.1.20). Catalysed by tryptophan synthase alpha chain: LCBD_0076; tryptophan synthase beta chain: LCBD_0077.

Ornithine-ammonia cycle (module M00978, partly present)
Step 1: Ammonia <=> L-Glutamine. ATP + L-Glutamate + Ammonia <=> ADP + Orthophosphate + L-Glutamine (R00253, EC 6.3.1.2). Catalysed by glutamine synthetase: LCBD_0504, glnA (LCBD_1853).
Step 2: L-Glutamine <=> Carbamoyl phosphate. 2 ATP + L-Glutamine + HCO3- + H2O <=> 2 ADP + Orthophosphate + L-Glutamate + Carbamoyl phosphate (R00575, EC 6.3.5.5). Catalysed by carbamoyl-phosphate synthase large subunit: carB (LCBD_1656); carbamoyl-phosphate synthase small subunit: carA (LCBD_1657).
Step 3: Carbamoyl phosphate <=> L-Citrulline. Reaction R01398. No gene is listed for this step.
Step 4: L-Citrulline <=> N-(L-Arginino)succinate. ATP + L-Citrulline + L-Aspartate <=> AMP + Diphosphate + N-(L-Arginino)succinate (R01954, EC 6.3.4.5). Catalysed by argininosuccinate synthase: argG (LCBD_3036).
Step 5: N-(L-Arginino)succinate <=> L-Arginine. N-(L-Arginino)succinate <=> Fumarate + L-Arginine (R01086, EC 4.3.2.1). Catalysed by argininosuccinate lyase: LCBD_3037.
Step 6: L-Arginine <=> CO2 + Ammonia. Reaction R13308. No gene is listed for this step.

Trehalose biosynthesis, D-glucose-1P => trehalose (module M00565, partly present)
Step 1: D-Glucose 1-phosphate <=> ADP-glucose. ATP + D-Glucose 1-phosphate <=> Diphosphate + ADP-glucose (R00948, EC 2.7.7.27). Catalysed by glucose-1-phosphate adenylyltransferase: glgD (LCBD_2178), LCBD_2179.
Step 2: ADP-glucose <=> Amylose. ADP-glucose + Amylose <=> ADP + Amylose (R02421, EC 2.4.1.21). Catalysed by starch synthase: LCBD_2177.
Step 3: Amylose <=> Starch (R02110, EC 2.4.1.18). Catalysed by 1,4-alpha-glucan branching enzyme: glgB (LCBD_2180).
Step 4: Starch <=> Maltodextrin. Reaction R11261. No gene is listed for this step.
Step 5: Maltodextrin <=> 1-alpha-D-[(1->4)-alpha-D-Glucosyl](n-1)-alpha-D-glucopyranoside. Reaction R01824. No gene is listed for this step.
Step 6: 1-alpha-D-[(1->4)-alpha-D-Glucosyl](n-1)-alpha-D-glucopyranoside <=> alpha,alpha-Trehalose. Reaction R11256. No gene is listed for this step.

Further reactions
* (S)-3-Hydroxy-3-methylglutaryl-CoA <=> (R)-Mevalonate. (R)-Mevalonate + CoA + 2 NAD+ <=> (S)-3-Hydroxy-3-methylglutaryl-CoA + 2 NADH + 2 H+ (R02081, EC 1.1.1.88). Catalysed by hydroxymethylglutaryl-CoA reductase: LCBD_1982.
* Pyruvate <=> (S)-2-Acetolactate. (S)-2-Acetolactate + CO2 <=> 2 Pyruvate (R00226, EC 2.2.1.6). Catalysed by acetolactate synthase I/II/III large subunit: LCBD_2034.
* 3-Methyl-2-oxobutanoic acid <=> L-Valine. L-Valine + 2-Oxoglutarate <=> 3-Methyl-2-oxobutanoic acid + L-Glutamate (R01214, EC 2.6.1.42). Catalysed by branched-chain amino acid aminotransferase: LCBD_2181.
* 2-Oxobutanoate <=> (S)-2-Aceto-2-hydroxybutanoate. Pyruvate + 2-Oxobutanoate <=> (S)-2-Aceto-2-hydroxybutanoate + CO2 (R08648, EC 2.2.1.6). Catalysed by acetolactate synthase I/II/III large subunit: LCBD_2034.
* (S)-3-Methyl-2-oxopentanoic acid <=> L-Isoleucine. L-Isoleucine + 2-Oxoglutarate <=> (S)-3-Methyl-2-oxopentanoic acid + L-Glutamate (R02199, EC 2.6.1.42). Catalysed by branched-chain amino acid aminotransferase: LCBD_2181.
* Coproporphyrinogen III <=> Protoporphyrinogen IX. Coproporphyrinogen III + 2 S-Adenosyl-L-methionine <=> Protoporphyrinogen IX + 2 CO2 + 2 L-Methionine + 2 5'-Deoxyadenosine (R06895, EC 1.3.98.3). Catalysed by oxygen-independent coproporphyrinogen III oxidase: LCBD_1767.
* Protoporphyrin <=> Heme. Protoporphyrin + Fe2+ <=> Heme + 2 H+ (R00310, EC 4.98.1.1). Catalysed by protoporphyrin/coproporphyrin ferrochelatase: LCBD_2140.
* 2-Phosphoglycolate <=> Glycolate. 2-Phosphoglycolate + H2O <=> Glycolate + Orthophosphate (R01334, EC 3.1.3.18). Catalysed by phosphoglycolate phosphatase: LCBD_0831.
* Glycolate + Oxygen <=> Glyoxylate + Hydrogen peroxide (R00475, EC 1.1.3.15). Catalysed by glycolate dehydrogenase FAD-linked subunit: LCBD_2489.
* Glyoxylate + L-Glutamate <=> 2-Oxoglutarate + Glycine. Glycine + 2-Oxoglutarate <=> Glyoxylate + L-Glutamate (R00372, EC 2.6.1.-). Catalysed by 2-aminoadipate transaminase: LCBD_2834.
* Glycine <=> L-Serine. 5,10-Methylenetetrahydrofolate + Glycine + H2O <=> Tetrahydrofolate + L-Serine (R00945, EC 2.1.2.1). Catalysed by glycine hydroxymethyltransferase: glyA (LCBD_1357).
* Glycine <=> Ammonia. Glycine + Tetrahydrofolate + NAD+ <=> 5,10-Methylenetetrahydrofolate + Ammonia + CO2 + NADH + H+ (R01221, EC 1.4.1.27). Catalysed by dihydrolipoyl dehydrogenase: LCBD_1516, LCBD_1649.
* Riboflavin <=> FMN. ATP + Riboflavin <=> ADP + FMN (R00549, EC 2.7.1.26). Catalysed by riboflavin kinase / FMN adenylyltransferase: ribF (LCBD_1768).
* FMN <=> FAD. ATP + FMN <=> Diphosphate + FAD (R00161, EC 2.7.7.2). Catalysed by riboflavin kinase / FMN adenylyltransferase: ribF.
* 1,4-Dihydroxy-2-naphthoate + all-trans-Polyprenyl diphosphate <=> Demethylmenaquinol. all-trans-Polyprenyl diphosphate + 1,4-Dihydroxy-2-naphthoate <=> Demethylmenaquinol + Diphosphate + CO2 (R10757, EC 2.5.1.74). Catalysed by 1,4-dihydroxy-2-naphthoate polyprenyltransferase: menA (LCBD_2337), LCBD_2474.
* D-Fructose 6-phosphate <=> D-Mannose 6-phosphate. D-Mannose 6-phosphate <=> D-Fructose 6-phosphate (R00772, EC 5.3.1.8). Catalysed by mannose-6-phosphate isomerase: LCBD_0285, LCBD_0632.
* 4-(Cytidine 5'-diphospho)-2-C-methyl-D-erythritol <=> 2-Phospho-4-(cytidine 5'-diphospho)-2-C-methyl-D-erythritol. 4-(Cytidine 5'-diphospho)-2-C-methyl-D-erythritol + ATP <=> 2-Phospho-4-(cytidine 5'-diphospho)-2-C-methyl-D-erythritol + ADP (R05634, EC 2.7.1.148). Catalysed by 4-diphosphocytidyl-2-C-methyl-D-erythritol kinase: LCBD_2769.
* Anthraniloyl-CoA <=> 2-Methylquinolin-4-ol. Anthraniloyl-CoA + 2 Malonyl-CoA <=> 2-Methylquinolin-4-ol + 3 CO2 + 3 CoA (R12049, EC 2.3.1.-). Catalysed by acyl carrier protein: LCBD_1813, LCBD_2281.
* Indoleglycerol phosphate <=> Indole. Indoleglycerol phosphate <=> Indole + D-Glyceraldehyde 3-phosphate (R02340, EC 4.2.1.20). Catalysed by tryptophan synthase alpha chain: LCBD_0076; tryptophan synthase beta chain: LCBD_0077.
* L-Methionine <=> S-Adenosyl-L-methionine. Orthophosphate + Diphosphate + S-Adenosyl-L-methionine <=> ATP + L-Methionine + H2O (R00177, EC 2.5.1.6). Catalysed by S-adenosylmethionine synthetase: metK (LCBD_0924).
* 2-Dehydropantoate <=> (R)-Pantoate. (R)-Pantoate + NADP+ <=> 2-Dehydropantoate + NADPH + H+ (R02472, EC 1.1.1.169). Catalysed by 2-dehydropantoate 2-reductase: LCBD_1645.
* Chorismate <=> Prephenate (R01715, EC 5.4.99.5). Catalysed by chorismate mutase: LCBD_1190.
* Phenylpyruvate <=> L-Phenylalanine. L-Phenylalanine + 2-Oxoglutarate <=> Phenylpyruvate + L-Glutamate (R00694, EC 2.6.1.9). Catalysed by histidinol-phosphate aminotransferase: LCBD_1629, LCBD_1639.
* L-Glutamate + L-Cysteine => gamma-L-Glutamyl-L-cysteine. ATP + L-Glutamate + L-Cysteine <=> ADP + Orthophosphate + gamma-L-Glutamyl-L-cysteine (R00894, EC 6.3.2.2). Catalysed by glutamate---cysteine ligase: gshAB (LCBD_1394).
* trans,trans-Farnesyl diphosphate <=> di-trans,poly-cis-Undecaprenyl diphosphate. trans,trans-Farnesyl diphosphate + 8 Isopentenyl diphosphate <=> di-trans,poly-cis-Undecaprenyl diphosphate + 8 Diphosphate (R06447, EC 2.5.1.31). Catalysed by undecaprenyl diphosphate synthase: uppS (LCBD_1781).
* Acyl-carrier protein + Malonyl-CoA <=> Malonyl-[acyl-carrier protein]. Malonyl-CoA + Acyl-carrier protein <=> CoA + Malonyl-[acyl-carrier protein] (R01626, EC 2.3.1.39). Catalysed by [acyl-carrier-protein] S-malonyltransferase: LCBD_2279.
* Acetyl-CoA <=> Malonyl-CoA. ATP + Acetyl-CoA + HCO3- <=> ADP + Orthophosphate + Malonyl-CoA (R00742, EC 6.4.1.2). Catalysed by acetyl-CoA carboxylase, biotin carboxylase subunit: LCBD_2274; acetyl-CoA carboxylase carboxyl transferase subunit alpha: LCBD_2272; acetyl-CoA carboxylase carboxyl transferase subunit beta: LCBD_2273; acetyl-CoA carboxylase biotin carboxyl carrier protein: oadA (LCBD_2276).
* cis-beta-D-Glucosyl-2-hydroxycinnamate <=> cis-2-Hydroxycinnamate. cis-beta-D-Glucosyl-2-hydroxycinnamate + H2O <=> cis-2-Hydroxycinnamate + D-Glucose (R04998, EC 3.2.1.21). Catalysed by beta-glucosidase: LCBD_0773.
* Malonyl-CoA <=> Dodecanoyl-[acyl-carrier protein]. Malonyl-CoA + Acetyl-CoA <=> Dodecanoyl-[acyl-carrier protein] (R11671). Catalysed by 3-oxoacyl-[acyl-carrier protein] reductase: LCBD_1014, LCBD_2214, LCBD_2278; [acyl-carrier-protein] S-malonyltransferase: LCBD_2279.
* Oxaloacetate <=> Phosphoenolpyruvate. ATP + Oxaloacetate <=> ADP + Phosphoenolpyruvate + CO2 (R00341, EC 4.1.1.49). Catalysed by phosphoenolpyruvate carboxykinase (ATP): LCBD_2017.
* Phosphoenolpyruvate + Glycerone <=> Pyruvate + Glycerone phosphate (R01012, EC 2.7.1.121). Catalysed by phosphoenolpyruvate---glycerone phosphotransferase subunit DhaK: LCBD_0421, LCBD_0491.
* Pyruvate <=> Phosphoenolpyruvate. ATP + Pyruvate <=> ADP + Phosphoenolpyruvate (R00200, EC 2.7.1.40). Catalysed by pyruvate kinase: pykA (LCBD_1564).
* Pyruvate <=> Acetyl-CoA. Pyruvate + CoA + NAD+ <=> Acetyl-CoA + CO2 + NADH + H+ (R00209, EC 1.2.1.104). Catalysed by pyruvate dehydrogenase E1 component subunit alpha: pdhA2 (LCBD_1513); pyruvate dehydrogenase E1 component subunit beta: LCBD_1514; dihydrolipoyl dehydrogenase: LCBD_1516, LCBD_1649; pyruvate dehydrogenase E2 component (dihydrolipoyllysine-residue acetyltransferase): LCBD_1515.
* L-Tyrosine <=> 3-(4-Hydroxyphenyl)pyruvate. L-Tyrosine + 2-Oxoglutarate <=> 3-(4-Hydroxyphenyl)pyruvate + L-Glutamate (R00734, EC 2.6.1.9). Catalysed by histidinol-phosphate aminotransferase: LCBD_1629, LCBD_1639.
* Menaquinone <=> Menaquinol. Menaquinone + H+ + NADH <=> Menaquinol + NAD+ (R02964, EC 1.6.5.2). Catalysed by NAD(P)H dehydrogenase (quinone): LCBD_1750, LCBD_2728.
* Phylloquinol <=> Phylloquinone. Phylloquinone + NADH + H+ <=> Phylloquinol + NAD+ (R03816, EC 1.6.5.2). Catalysed by NAD(P)H dehydrogenase (quinone): LCBD_1750, LCBD_2728.
* (S)-2-Acetolactate <=> (R)-Acetoin. (S)-2-Acetolactate <=> (R)-Acetoin + CO2 (R02948, EC 4.1.1.5). Catalysed by acetolactate decarboxylase: LCBD_2033.
